Amino acids and related molecules in an organism or community that the file does not name
Subsystem of SA_300T_an (abzuniga22/gem3), a genome-scale metabolic model of an organism or community that the file does not name. It holds 3 reactions and 5 genes.
The model file names no subsystems; reactions are grouped by the subsystem or pathway that their identifiers have in BiGG, VMH, KEGG or MetaCyc, so a group may be only a fragment of its pathway.

1. R-2 3-Dihydroxy-3-methylpentanoate hydro-lyase
   (R)-2,3-Dihydroxy-3-methylpentanoate → H2O + (S)-3-Methyl-2-oxopentanoate  (cytosol)
   Genes: USA300HOU_2048

2. 3-hydroxyisobutyrate dehydrogenase
   NAD+ + 3-Hydroxy-2-methylpropanoate ⇌ H+ + NADH + 2-Methyl-3-oxopropanoate  (cytosol)
   Genes: USA300HOU_2329 or USA300HOU_0241

3. histidinol-phosphate transaminase reversible, EC 2.6.1.9
   2-Oxoglutarate + L-Histidinol phosphate ⇌ L-Glutamate + 3-(Imidazol-4-yl)-2-oxopropyl phosphate  (cytosol)
   Genes: USA300HOU_2678 and USA300HOU_0747